One subsystem of 2702.461 (emmamglass/bacterialvaginosis_interactions), a genome-scale metabolic model of Gardnerella vaginalis: 3 reactions and 3 genes.
The model file names no subsystems; reactions are grouped by the subsystem or pathway that their identifiers have in BiGG, VMH, KEGG or MetaCyc, so a group may be only a fragment of its pathway.
Gene identifiers with a prefix, such as gva:HMPREF0424_0902, appear to be sequence matches in KEGG and can belong to other species.

- D-fructose-6-phosphate + Glyceraldehyde3-phosphate ⇌ D-Xylulose5-phosphate + D-Erythrose4-phosphate in the cytosol. Transketolase, Putative (EC 2.2.1.1), encoded by gva:HMPREF0424_0902.
- Glycerone-phosphate + D-Erythrose4-phosphate ⇌ Sedoheptulose 1,7-bisphosphate in the cytosol. Sedoheptulose 1,7-Bisphosphate D-Glyceraldehyde-3-Phosphate-Lyase (EC 4.1.2.-, 4.1.2.13), encoded by gva:HMPREF0424_0114.
- 6-O-phosphonato-beta-D-fructofuranose + Phosphate → Acetylphosphate + H2O + D-Erythrose4-phosphate in the cytosol. D-fructose-6-phosphate D-erythrose-4-phosphate-lyase (adding phosphate, acetyl-phosphate-forming) (EC 4.1.2.22), encoded by gvg:HMPREF0421_20576.

Genes: gva:HMPREF0424_0902, gva:HMPREF0424_0114, gvg:HMPREF0421_20576

Subsystem: Carbon fixation in photosynthetic organisms